AGORA2 Staphylococcus aureus subsp aureus CIGC348: Pyrimidine synthesis
Organism: Staphylococcus aureus subsp aureus CIGC348
23 reactions and 14 genes.

1. Carbamoyl-Phosphate Synthase (Glutamine-Hydrolysing) (CBPS), EC 6.3.5.5
   2 ATP + L-glutamine + H2O + Bicarbonate → 2 ADP + Carbamoyl phosphate + L-glutamate + 2 H+ + phosphate  (cytosol)
   Genes: 931458.3.2018_4.peg or 931458.3.2019_1.peg
   Rhea 18636; KEGG R00575; MetaNetX MNXR96485

2. aspartate carbamoyltransferase (ASPCT), EC 2.1.3.2
   L-aspartate + Carbamoyl phosphate → N-Carbamoyl-L-aspartate + H+ + phosphate  (cytosol)
   Genes: 931458.3.2016_5.peg
   Rhea 20016; KEGG R01397; MetaNetX MNXR96080

3. Dihydroorotase (DHORTS), EC 3.5.2.3
   (S)-dihydroorotate + H2O ⇌ N-Carbamoyl-L-aspartate + H+  (cytosol)
   Genes: 931458.3.2017_6.peg
   Rhea 24299; KEGG R01993; MetaNetX MNXR97428

4. CTP Synthase (Glutamine) (CTPS2), EC 6.3.4.2
   ATP + L-glutamine + H2O + UTP → ADP + CTP + L-glutamate + 2 H+ + phosphate  (cytosol)
   Genes: 931458.3.2688_19.peg
   Rhea 26429; KEGG R00573; MetaNetX MNXR96945

5. dihydoorotic acid dehydrogenase (quinone8) (DHORD2), EC 1.3.5.2
   (S)-dihydroorotate + Ubiquinone-8 → Orotate + Ubiquinol-8  (cytosol)
   Genes: 931458.3.417_12.peg
   MetaNetX MNXR68704

6. Orotidine-5-phosphate pyrophosphate phosphoribosyltransferase (OROTPT), EC 2.4.2.10
   Orotate + 5-Phospho-alpha-D-ribose 1-diphosphate → Orotidine 5-phosphate + Diphosphate  (cytosol)
   Genes: 931458.3.2021_13.peg
   MetaNetX MNXR69599

7. Orotidine-5-Phosphate Decarboxylase (OMPDC), EC 4.1.1.23
   H+ + Orotidine 5-phosphate → CO2 + UMP  (cytosol)
   Genes: 931458.3.2020_14.peg
   Rhea 11599; KEGG R00965; MetaNetX MNXR102190

8. dihydroorotic acid (menaquinone-8) (DHORD5), EC 1.3.5.2
   (S)-dihydroorotate + Menaquinone 8 → Menaquinol 8 + Orotate  (cytosol)
   Genes: 931458.3.417_12.peg
   MetaNetX MNXR26702

9. Uridine Kinase (ATP:Uridine) (URIK1), EC 2.7.1.213, 2.7.1.48
   ATP + Uridine → ADP + H+ + UMP  (cytosol)
   Genes: DH48_RS11050
   KEGG R00964; MetaNetX MNXR105162

10. cytidine kinase (dCTP:Cytidine) (URIK10), EC 2.7.1.48
   Cytidine + dCTP → CMP + dCDP + H+  (cytosol)
   Genes: DH48_RS11050
   MetaNetX MNXR73903

11. cytidine kinase (dUTP:Cytidine) (URIK11), EC 2.7.1.48
   Cytidine + dUTP → CMP + dUDP + H+  (cytosol)
   Genes: DH48_RS11050
   MetaNetX MNXR73904

12. cytidine kinase (dATP:Cytidine) (URIK12), EC 2.7.1.48
   Cytidine + dATP → CMP + dADP + H+  (cytosol)
   Genes: DH48_RS11050
   MetaNetX MNXR59265

13. cytidine kinase (dGTP:Cytidine) (URIK13), EC 2.7.1.48
   Cytidine + dGTP → CMP + dGDP + H+  (cytosol)
   Genes: DH48_RS11050
   MetaNetX MNXR73843

14. cytidine kinase (dTTP:Cytidine) (URIK14), EC 2.7.1.48
   Cytidine + dTTP → CMP + dTDP + H+  (cytosol)
   Genes: DH48_RS11050
   MetaNetX MNXR73844

15. uridine kinase (GTP:Uridine) (URIK2), EC 2.7.1.48
   GTP + Uridine → GDP + H+ + UMP  (cytosol)
   Genes: DH48_RS11050
   KEGG R00968; MetaNetX MNXR105163

16. uridine kinase (ITP:Uridine) (URIK3), EC 2.7.1.48
   ITP(3-) + Uridine → H+ + IDP(3-) + UMP  (cytosol)
   Genes: DH48_RS11050
   KEGG R00970; MetaNetX MNXR105164

17. uridine kinase (UTP:Uridine) (URIK4), EC 2.7.1.48
   Uridine + UTP → H+ + UDP + UMP  (cytosol)
   Genes: DH48_RS11050
   MetaNetX MNXR73712

18. uridine kinase (dCTP:Uridine) (URIK5), EC 2.7.1.48
   dCTP + Uridine → dCDP + H+ + UMP  (cytosol)
   Genes: DH48_RS11050
   MetaNetX MNXR73895

19. uridine kinase (dUTP:Uridine) (URIK6), EC 2.7.1.48
   dUTP + Uridine → dUDP + H+ + UMP  (cytosol)
   Genes: DH48_RS11050
   MetaNetX MNXR73896

20. uridine kinase (dATP:Uridine) (URIK7), EC 2.7.1.48
   dATP + Uridine → dADP + H+ + UMP  (cytosol)
   Genes: DH48_RS11050
   MetaNetX MNXR59266

21. uridine kinase (dGTP:Uridine) (URIK8), EC 2.7.1.48
   dGTP + Uridine → dGDP + H+ + UMP  (cytosol)
   Genes: DH48_RS11050
   MetaNetX MNXR73814

22. uridine kinase (dTTP:Uridine) (URIK9), EC 2.7.1.48
   dTTP + Uridine → dTDP + H+ + UMP  (cytosol)
   Genes: DH48_RS11050
   MetaNetX MNXR73845

23. yUMP synthetase (YUMPS), EC 4.2.1.70
   alpha-D-Ribose 5-phosphate + uracil ⇌ H2O + Pseudouridine 5-phosphate  (cytosol)
   Genes: (DH48_RS14730 and DH48_RS04665) or (unknown gene and DH48_RS14355 and unknown gene and DH48_RS16800 and DH48_RS15800 and unknown gene)
   MetaNetX MNXR70083